One subsystem of Path2Models BMID000000142554, a genome-scale metabolic model of Chroococcidiopsis thermalis PCC 7203: 1 reaction and 4 genes.
The model assigns no subsystems; reactions are grouped by the KEGG pathway of their KEGG reaction, so a group may be only a fragment of its pathway. Arrows are two-way because the pipeline did not curate directions.

reaction | equation | compartment | EC | gene rule | PMID
Acetyl-CoA:carbon-dioxide ligase (ADP-forming) | H(+) + malonyl-CoA(5-) + ADP + phosphate <-> acetyl-CoA(4-) + ATP + bicarbonate | intracellular | 6.4.1.2 | Chro_0438 or Chro_0577 or Chro_1552 or Chro_3964 | -

Subsystem: Aflatoxin biosynthesis